One subsystem of 618.3 (emmamglass/ProbioticsAndWomensHealth), a genome-scale metabolic model of Serratia odorifera: 20 reactions and 23 genes.
The model file names no subsystems; reactions are grouped by the subsystem or pathway that their identifiers have in BiGG, VMH, KEGG or MetaCyc, so a group may be only a fragment of its pathway.
Gene identifiers with a prefix, such as sof:NCTC11214_00325, appear to be sequence matches in KEGG and can belong to other species.

1. Udp-2,3-Diacylglucosamine Pyrophosphatase, EC 3.6.1.54
   UDP-2,3-bis(3-hydroxytetradecanoyl)glucosamine + H2O => Lipid X + 2 H+ + UMP  (cytosol)
   Genes: sof:NCTC11214_00325

2. Udp-2,3-Bis(3-Hydroxytetradecanoyl)Glucosamine:2,3-Bis-(3-Hydroxytetradecanoyl)-Alpha-D-Glucosaminyl-1-Phosphate 2,3-Bis(3-Hydroxytetradecanoyl)-Glucosaminyltransferase, EC 2.4.1.182
   UDP-2,3-bis(3-hydroxytetradecanoyl)glucosamine + Lipid X <=> Lipid A disaccharide + UDP  (cytosol)
   Genes: smaf:D781_3515

3. Lipid-A 4'-Kinase, EC 2.7.1.130
   Lipid A disaccharide + ATP <=> Lipid IV(A) + ADP + H+  (cytosol)
   Genes: net:Neut_2110 or sof:NCTC11214_05112

4. Cmp-3-Deoxy-D-Manno-Oct-2-Ulosonate:Lipid Iva 3-Deoxy-D-Manno-Oct-2-Ulosonate Transferase, EC 2.4.99.12
   CMP-KDO + Lipid IV(A) <=> KDO-lipid IV(A) + CMP + H+  (cytosol)
   Genes: hor:Hore_18890 or sof:NCTC11214_01625

5. Cmp-3-Deoxy-D-Manno-Oct-2-Ulosonate:(Kdo)-Lipid Iva 3-Deoxy-D-Manno-Oct-2-Ulosonate Transferase, EC 2.4.99.13
   KDO-lipid IV(A) + CMP-KDO <=> kdo2-lipid iva + CMP + H+  (cytosol)
   Genes: hor:Hore_18890 or sof:NCTC11214_01625

6. LAUROYLACYLTRAN-RXN, EC 2.3.1.-, 2.3.1.241
   kdo2-lipid iva + Dodecanoyl-ACP <=> Lauroyl-KDO2-lipid IV(A) + ACP  (cytosol)
   Genes: sof:NCTC11214_04939 or eame:GXP68_07550

7. Endotoxin Synthesis (myristoyl transferase), EC 2.3.1.-
   kdo2-lipid a + ACP <=> Lauroyl-KDO2-lipid IV(A) + Myristoyl-ACP  (cytosol)
   Genes: btrh:F543_17070 or sof:NCTC11214_04095

8. (R)-3-Hydroxytetradecanoly-[Acyl-Carrier-Protein]:Udp-N-Acetyl-Glucosamine 3-O-(3-Hydroxytetradecanoyl)Transferase, EC 2.3.1.129
   UDP-N-acetylglucosamine + H+ + HMA <=> UDP-3-O-(beta-hydroxymyristoyl)-N-acetylglucosamine + ACP  (cytosol)
   Genes: sof:NCTC11214_02864

9. LpxC deacetylase, EC 3.5.1.108
   UDP-3-O-(beta-hydroxymyristoyl)-N-acetylglucosamine + H2O <=> UDP-3-O-(beta-hydroxymyristoyl)-D-glucosamine + Acetate  (cytosol)
   Genes: sof:NCTC11214_00756

10. (3R)-3-Hydroxymyristoyl-[Acyl-Carrier Protein]:Udp-3-O-[(3R)-3-Hydroxymyristoyl]-Alpha-D-Glucosamine N-Acetyltransferase, EC 2.3.1.191
   UDP-2,3-bis(3-hydroxytetradecanoyl)glucosamine + ACP <=> UDP-3-O-(beta-hydroxymyristoyl)-D-glucosamine + HMA  (cytosol)
   Genes: sof:NCTC11214_02862 or ded:DHBDCA_p2683

11. sedoheptulose 7-phosphate isomerase, EC 5.3.1.28
   Sedoheptulose7-phosphate <=> D-Glycero-D-manno-heptose7-phosphate  (cytosol)
   Genes: spe:Spro_0950 or adi:B5T_03502

12. D-glycero-D-manno-heptose 7-phosphate kinase, EC 2.7.1.167
   ATP + D-Glycero-D-manno-heptose7-phosphate <=> ADP + H+ + D-Glycero-D-manno-heptose1-7-bisphosphate  (cytosol)
   Genes: sof:NCTC11214_02397

13. D-Glycero-Beta-D-Manno-Heptose 1,7-Bisphosphate 7-Phosphohydrolase, EC 3.1.3.82
   D-Glycero-D-manno-heptose1-7-bisphosphate + H2O <=> D-Glycero-D-manno-heptose1-phosphate + Phosphate  (cytosol)
   Genes: sof:NCTC11214_02895

14. D-glycero-D-manno-hepose 1-phosphate adenyltransferase, EC 2.7.7.70
   ATP + D-Glycero-D-manno-heptose1-phosphate => ADP-D-glycero-D-manno-heptose + PPi  (cytosol)
   Genes: sof:NCTC11214_02397

15. ADP-D-glycero-D-manno-heptose 6-epimerase, EC 5.1.3.20
   ADP-D-glycero-D-manno-heptose <=> ADP-L-glycero-D-manno-heptose  (cytosol)
   Genes: sof:NCTC11214_01613

16. D-glycero-alpha-D-manno-heptose 7-phosphate aldose-ketose-isomerase, EC 5.3.1.28
   Sedoheptulose7-phosphate <=> (5R)-5-[(1R)-1-hydroxy-2-(phosphonatooxy)ethyl]-alpha-D-lyxopyranose  (cytosol)
   Genes: spe:Spro_0950 or adi:B5T_03502

17. 2-Dehydro-3-deoxy-D-octonate-8-phosphate, EC 2.5.1.55, 4.1.2.16
   H2O + Phosphoenolpyruvate + D-Arabinose5-phosphate => Phosphate + 3-Deoxy-D-manno-octulosonate8-phosphate  (cytosol)
   Genes: sof:NCTC11214_04052

18. 3-Deoxy-Manno-Octulosonate-8-Phosphatase, EC 3.1.3.45
   3-Deoxy-D-manno-octulosonate8-phosphate + H2O => Phosphate + KDO  (cytosol)
   Genes: sof:NCTC11214_02307

19. CTP:3-deoxy-D-manno-octulosonate cytidylyltransferase, EC 2.7.7.38
   KDO + CTP => CMP-KDO + PPi + H+  (cytosol)
   Genes: sof:NCTC11214_05105 or lyj:FKV23_08795

20. D-Glycero-Alpha-D-Manno-Heptose 1,7-Bisphosphate 7-Phosphohydrolase, EC 3.1.3.83
   (5R)-5-[(1R)-1-hydroxy-2-(phosphonatooxy)ethyl]-1-O-phosphonato-alpha-D-lyxopyranose + H2O <=> 1-O-phosphonato-D-glycero-alpha-D-manno-heptopyranose + Phosphate  (cytosol)
   Genes: sof:NCTC11214_02895

Subsystem: Lipopolysaccharide biosynthesis